One subsystem of TannulataAnkara (maureencarey/paradigm), a genome-scale metabolic model of an organism or community that the file does not name: 14 reactions and 21 genes.
The model file names no subsystems; reactions are grouped by the subsystem or pathway that their identifiers have in BiGG, VMH, KEGG or MetaCyc, so a group may be only a fragment of its pathway.

reaction | equation | compartment | EC | gene rule | PMID
Thioredoxin reductase (NADPH) | H+ + NADPH + Oxidized thioredoxin → NADP+ + Reduced thioredoxin | cytosol | 1.6.4.5, 1.8.1.9 | TA04645-t26_1-p1 or TA07275-t26_1-p1 or TA14090-t26_1-p1 | -
Glycerol-3-phosphate dehydrogenase (menaquinone-8) | Glycerol 3-phosphate + Menaquinone 8 → Dihydroxyacetone phosphate + Menaquinol 8 | cytosol | - | TA17925-t26_1-p1 | -
NADH dehydrogenase (menaquinone-8 & 0 protons) | H+ + Menaquinone 8 + NADH → Menaquinol 8 + NAD+ | cytosol | - | TA05115-t26_1-p1 | -
Succinate dehydrogenase (irreversible) | Ubiquinone-8 + Succinate → Fumarate + Ubiquinol-8 | cytosol | - | (TA03455-t26_1-p1 and TA19430-t26_1-p1) or TA03455-t26_1-p1 or TA19430-t26_1-p1 | -
Succinate dehyrdogenase | FADH2 + Ubiquinone-8 → FAD + Ubiquinol-8 | cytosol | - | TA19430-t26_1-p1 | -
CYO1b | 2 Ferrocytochrome c C42H53FeN8O6S2 + 0.5 O2 → 2 Ferricytochrome c + H2O | cytosol | - | (TA02790-t26_1-p1 and Tap370b08_._q2ca38_._01-t26_1-p1) or (Tap370b08_._q2ca38_._01-t26_1-p1 and Tap370b08_._q2ca38_._02c-t26_1-p1) | -
Glycerol-3-phosphate dehydrogenase (ubiquinone-8) | Glycerol 3-phosphate + Ubiquinone-8 → Dihydroxyacetone phosphate + Ubiquinol-8 | cytosol | - | TA17925-t26_1-p1 | -
NADH dehydrogenase (ubiquinone-8 ) | H+ + NADH + Ubiquinone-8 → NAD+ + Ubiquinol-8 | cytosol | - | TA05115-t26_1-p1 | -
NADH dehydrogenase (demethylmenaquinone-8 & 0 protons) | 2-Demethylmenaquinone 8 + H+ + NADH → 2-Demethylmenaquinol 8 + NAD+ | cytosol | - | TA05115-t26_1-p1 | -
Cytochrome oxidase bd (ubiquinol-8: 2 protons) | 2 H+ [cytosol] + 0.5 O2 [cytosol] + Ubiquinol-8 [cytosol] → H2O [cytosol] + 2 H+ [extracellular space] + Ubiquinone-8 [cytosol] | several | - | (TA05455-t26_1-p1 and TA12900-t26_1-p1) or Tap370b08_._q2ca38_._01-t26_1-p1 | -
Calcium transport via ABC system | ATP [cytosol] + Calcium [extracellular space] + H2O [cytosol] → ADP [cytosol] + Calcium [cytosol] + H+ [cytosol] + Phosphate [cytosol] | several | 3.6.3.8 | TA06685-t26_1-p1 or TA13655-t26_1-p1 | -
Glycerol-3-phosphate dehydrogenase (demethylmenaquinone-8) | 2-Demethylmenaquinone 8 + Glycerol 3-phosphate → 2-Demethylmenaquinol 8 + Dihydroxyacetone phosphate | cytosol | 1.1.99.5 | TA17925-t26_1-p1 | -
ATP synthase (four protons for one ATP) | ADP [cytosol] + 4 H+ [extracellular space] + Phosphate [cytosol] → ATP [cytosol] + H2O [cytosol] + 3 H+ [cytosol] | several | 3.6.3.14 | (TA06450-t26_1-p1 and TA08450-t26_1-p1 and TA18615-t26_1-p1 and TA19395-t26_1-p1) or (TA08450-t26_1-p1 and TA10370-t26_1-p1 and TA13470-t26_1-p1) or (TA08450-t26_1-p1 and TA13470-t26_1-p1) or (TA08450-t26_1-p1 and TA18615-t26_1-p1 and TA19395-t26_1-p1) or (TA18615-t26_1-p1 and TA19395-t26_1-p1 and TA20945-t26_1-p1) or (TA18615-t26_1-p1 and TA20945-t26_1-p1) or TA18615-t26_1-p1 | -
Cytochrome oxidase bo3 (ubiquinol-8: 2.5 protons) | 2.5 H+ [cytosol] + 0.5 O2 [cytosol] + Ubiquinol-8 [cytosol] → H2O [cytosol] + 2.5 H+ [extracellular space] + Ubiquinone-8 [cytosol] | several | - | - | -

Genes: TA04645-t26_1-p1, TA07275-t26_1-p1, TA14090-t26_1-p1, TA17925-t26_1-p1, TA05115-t26_1-p1, TA03455-t26_1-p1, TA19430-t26_1-p1, TA02790-t26_1-p1, Tap370b08_._q2ca38_._01-t26_1-p1, Tap370b08_._q2ca38_._02c-t26_1-p1, TA05455-t26_1-p1, TA12900-t26_1-p1, TA06685-t26_1-p1, TA13655-t26_1-p1, TA06450-t26_1-p1, TA08450-t26_1-p1, TA18615-t26_1-p1, TA19395-t26_1-p1, TA10370-t26_1-p1, TA13470-t26_1-p1, TA20945-t26_1-p1

Subsystem: Oxidative Phosphorylation